# Metabolic pathways - Azonexus hydrophilus (part 5 of 7)
KEGG pathway ahv01100
Organism: Azonexus hydrophilus (Prokaryotes > Bacteria > Betaproteobacteria > Azonexus)
Derived from the reference map by orthology, which does not show that the pathway is active here.

Pyridoxal phosphate biosynthesis, erythrose-4P => pyridoxal-P (module M00124, partly present):
Step 7: Pyridoxine phosphate <=> Pyridoxal phosphate. Reaction R00278. No gene is listed for this step.

Purine degradation, xanthine => urea (module M00546, partly present):
Step 1: Xanthine <=> Urate. Reaction R02103 (xdhA, xdhB), as in step 7 of module M00958.
Step 2: Urate <=> 5-Hydroxyisourate. Reaction R02106 or R09514. No gene is listed for this step.
Step 3: 5-Hydroxyisourate <=> 5-Hydroxy-2-oxo-4-ureido-2,5-dihydro-1H-imidazole-5-carboxylate. 5-Hydroxyisourate + H2O <=> 5-Hydroxy-2-oxo-4-ureido-2,5-dihydro-1H-imidazole-5-carboxylate (R06601, EC 3.5.2.17). Catalysed by 5-hydroxyisourate hydrolase: uraH (AADV58_07330).
Step 4: 5-Hydroxy-2-oxo-4-ureido-2,5-dihydro-1H-imidazole-5-carboxylate <=> (S)-Allantoin. 5-Hydroxy-2-oxo-4-ureido-2,5-dihydro-1H-imidazole-5-carboxylate <=> (S)-Allantoin + CO2 (R06604, EC 4.1.1.97). Catalysed by 2-oxo-4-hydroxy-4-carboxy-5-ureidoimidazoline decarboxylase: uraD (AADV58_07335).
Step 5: (S)-Allantoin <=> Allantoate. (S)-Allantoin + H2O <=> Allantoate (R02425, EC 3.5.2.5). Catalysed by allantoinase: puuE (AADV58_07315).
Step 6: Allantoate <=> Urea. Allantoate + H2O <=> (S)-Ureidoglycolate + Urea (R02422, EC 3.5.3.4). Catalysed by allantoicase: alc (AADV58_07310).

Methylcitrate cycle (module M00982, partly present):
Step 1: Oxaloacetate + Propanoyl-CoA <=> 2-Methylcitrate. Reaction R00931. No gene is listed for this step.
Step 2: 2-Methylcitrate <=> 2-Methyl-trans-aconitate. Reaction R11263. No gene is listed for this step.
Step 3: 2-Methyl-trans-aconitate <=> (Z)-But-2-ene-1,2,3-tricarboxylate. Reaction R11264. No gene is listed for this step.
Step 4: (Z)-But-2-ene-1,2,3-tricarboxylate <=> (2S,3R)-3-Hydroxybutane-1,2,3-tricarboxylate. (2S,3R)-3-Hydroxybutane-1,2,3-tricarboxylate <=> (Z)-But-2-ene-1,2,3-tricarboxylate + H2O (R04425, EC 4.2.1.99). Catalysed by aconitate hydratase 2 / 2-methylisocitrate dehydratase: acnB.
Step 5: (2S,3R)-3-Hydroxybutane-1,2,3-tricarboxylate <=> Succinate. (2S,3R)-3-Hydroxybutane-1,2,3-tricarboxylate <=> Pyruvate + Succinate (R00409, EC 4.1.3.30). Catalysed by isocitrate/methylisocitrate lyase: aceA.
Step 6: Succinate <=> Fumarate. Reaction R02164 (AADV58_10710, sdhA, AADV58_11930, sdhC, sdhD, AADV58_10715, AADV58_10705), as in step 8 of module M00009.
Step 7: Fumarate <=> (S)-Malate. Reaction R01082 (AADV58_12405), as in step 9 of module M00009.
Step 8: (S)-Malate <=> Oxaloacetate. Reaction R00342 (AADV58_11955), as in step 10 of module M00009.

Denitrification, nitrate => nitrogen (module M00529, partly present):
Step 1: Nitrate <=> Nitrite. Reaction R00798 (AADV58_03780, narH, AADV58_05835, narI, napA, AADV58_12020), as in step 1 of module M00531.
Alternative to step 1: Nitrate <=> Nitrite. 2 Ferrocytochrome + Nitrate <=> 2 Ferricytochrome + Nitrite + H2O (R03071, EC 1.9.6.1). Catalysed by nitrate reductase (cytochrome): napA.
Step 2: Nitrite <=> Nitric oxide. Reaction R00783 or R00785. No gene is listed for this step.
Step 3: Nitric oxide <=> Nitrous oxide. 2 Nitric oxide + 2 Ferrocytochrome c + 2 H+ <=> Nitrous oxide + 2 Ferricytochrome c + H2O (R00294, EC 1.7.2.5). Catalysed by nitric oxide reductase subunit C: AADV58_03640; nitric oxide reductase subunit B: AADV58_03635.
Step 4: Nitrous oxide <=> Nitrogen. Nitrogen + 2 Ferricytochrome c + H2O <=> Nitrous oxide + 2 Ferrocytochrome c + 2 H+ (R02804, EC 1.7.2.4). Catalysed by nitrous-oxide reductase: nosZ (AADV58_03670), nosZ (AADV58_03690).

CDP-Abe biosynthesis, Glc-1P => CDP-Abe (module M01030, partly present):
Step 1: D-Glucose 1-phosphate <=> CDP-glucose. CTP + D-Glucose 1-phosphate <=> Diphosphate + CDP-glucose (R00956, EC 2.7.7.33). Catalysed by glucose-1-phosphate cytidylyltransferase: rfbF (AADV58_14580).
Step 2: CDP-glucose <=> CDP-4-dehydro-6-deoxy-D-glucose. CDP-glucose <=> CDP-4-dehydro-6-deoxy-D-glucose + H2O (R02426, EC 4.2.1.45). Catalysed by CDP-glucose 4,6-dehydratase: rfbG (AADV58_14585).
Step 3: CDP-4-dehydro-6-deoxy-D-glucose <=> CDP-4-dehydro-3,6-dideoxy-D-glucose. CDP-4-dehydro-3,6-dideoxy-D-glucose + NAD+ + H2O <=> CDP-4-dehydro-6-deoxy-D-glucose + NADH + H+ (R03391, EC 1.17.1.1). Catalysed by CDP-4-dehydro-6-deoxyglucose reductase, E3: AADV58_00120. Alternatively: CDP-4-dehydro-3,6-dideoxy-D-glucose + NADP+ + H2O <=> CDP-4-dehydro-6-deoxy-D-glucose + NADPH + H+ (R03392, EC 1.17.1.1). Catalysed by CDP-4-dehydro-6-deoxyglucose reductase, E3: AADV58_00120.
Step 4: CDP-4-dehydro-3,6-dideoxy-D-glucose <=> CDP-abequose. Reaction R08711. No gene is listed for this step.

Methionine degradation (module M00035, partly present):
Step 1: L-Methionine <=> S-Adenosyl-L-methionine. Orthophosphate + Diphosphate + S-Adenosyl-L-methionine <=> ATP + L-Methionine + H2O (R00177, EC 2.5.1.6). Catalysed by S-adenosylmethionine synthetase: metK (AADV58_00530).
Step 2: S-Adenosyl-L-methionine <=> S-Adenosyl-L-homocysteine. S-Adenosyl-L-methionine + DNA cytosine <=> S-Adenosyl-L-homocysteine + 5-Methylcytosine in DNA (R04858, EC 2.1.1.37). Catalysed by DNA (cytosine-5)-methyltransferase 1: AADV58_16845, AADV58_16850, AADV58_18550.
Step 3: S-Adenosyl-L-homocysteine <=> L-Homocysteine. S-Adenosyl-L-homocysteine + H2O <=> Adenosine + L-Homocysteine (R00192, EC 3.13.2.1). Catalysed by adenosylhomocysteinase: ahcY (AADV58_00540).
Step 4: L-Serine + L-Homocysteine <=> L-Cystathionine. Reaction R01290. No gene is listed for this step.

CMP-KDO biosynthesis, ribulose-5P => CMP-KDO (module M00063, partly present):
Step 1: D-Ribulose 5-phosphate <=> D-Arabinose 5-phosphate. D-Arabinose 5-phosphate <=> D-Ribulose 5-phosphate (R01530, EC 5.3.1.13). Catalysed by arabinose-5-phosphate isomerase: AADV58_15295.
Step 2: D-Arabinose 5-phosphate <=> 3-Deoxy-D-manno-octulosonate 8-phosphate. 3-Deoxy-D-manno-octulosonate 8-phosphate + Orthophosphate <=> Phosphoenolpyruvate + D-Arabinose 5-phosphate + H2O (R03254, EC 2.5.1.55). Catalysed by 2-dehydro-3-deoxyphosphooctonate aldolase (KDO 8-P synthase): kdsA (AADV58_09415).
Step 3: 3-Deoxy-D-manno-octulosonate 8-phosphate <=> 3-Deoxy-D-manno-octulosonate. Reaction R03350. No gene is listed for this step.
Step 4: 3-Deoxy-D-manno-octulosonate <=> CMP-3-deoxy-D-manno-octulosonate. CTP + 3-Deoxy-D-manno-octulosonate <=> Diphosphate + CMP-3-deoxy-D-manno-octulosonate (R03351, EC 2.7.7.38). Catalysed by 3-deoxy-manno-octulosonate cytidylyltransferase (CMP-KDO synthetase): kdsB (AADV58_06860).

C1-unit interconversion, prokaryotes (module M00140, partly present):
Step 1: Tetrahydrofolate <=> 5,10-Methylenetetrahydrofolate. Reaction R00945 (glyA), as in step 1 of module M00346.
Step 2: 5,10-Methylenetetrahydrofolate <=> 5,10-Methenyltetrahydrofolate. 5,10-Methylenetetrahydrofolate + NADP+ <=> 5,10-Methenyltetrahydrofolate + NADPH (R01220, EC 1.5.1.5). Catalysed by methylenetetrahydrofolate dehydrogenase (NADP+) / methenyltetrahydrofolate cyclohydrolase: folD (AADV58_04105).
Step 3: 5,10-Methenyltetrahydrofolate <=> 10-Formyltetrahydrofolate. 5,10-Methenyltetrahydrofolate + H2O <=> 10-Formyltetrahydrofolate + H+ (R01655, EC 3.5.4.9). Catalysed by methylenetetrahydrofolate dehydrogenase (NADP+) / methenyltetrahydrofolate cyclohydrolase: folD.
Step 4: 10-Formyltetrahydrofolate <=> Tetrahydrofolate. Reaction R00943. No gene is listed for this step.

Isoleucine biosynthesis, pyruvate => 2-oxobutanoate (module M00535, partly present):
Step 1: Pyruvate <=> (R)-2-Methylmalate. Reaction R07399. No gene is listed for this step.
Step 2: (R)-2-Methylmalate <=> 2-Methylmaleate. (R)-2-Methylmalate <=> 2-Methylmaleate + H2O (R03896, EC 4.2.1.35). Catalysed by 3-isopropylmalate/(R)-2-methylmalate dehydratase large subunit: leuC; 3-isopropylmalate/(R)-2-methylmalate dehydratase small subunit: leuD.
Step 3: 2-Methylmaleate <=> D-erythro-3-Methylmalate. 2-Methylmaleate + H2O <=> D-erythro-3-Methylmalate (R03898, EC 4.2.1.35). Catalysed by 3-isopropylmalate/(R)-2-methylmalate dehydratase large subunit: leuC; 3-isopropylmalate/(R)-2-methylmalate dehydratase small subunit: leuD.
Step 4: D-erythro-3-Methylmalate <=> 2-Oxobutanoate. 2-Oxobutanoate + CO2 + NADH + H+ <=> D-erythro-3-Methylmalate + NAD+ (R00994, EC 1.1.1.85). Catalysed by 3-isopropylmalate dehydrogenase: leuB.

Thiamine salvage pathway, HMP/HET => TMP (module M00899, partly present):
Step 1: 5-(2-Hydroxyethyl)-4-methylthiazole <=> 4-Methyl-5-(2-phosphooxyethyl)thiazole. Reaction R04448. No gene is listed for this step.
Step 2: New starting compound: 4-Amino-5-hydroxymethyl-2-methylpyrimidine <=> 4-Amino-2-methyl-5-(phosphooxymethyl)pyrimidine. ATP + 4-Amino-5-hydroxymethyl-2-methylpyrimidine <=> ADP + 4-Amino-2-methyl-5-(phosphooxymethyl)pyrimidine (R03471, EC 2.7.1.49). Catalysed by hydroxymethylpyrimidine/phosphomethylpyrimidine kinase: AADV58_02990.
Step 3: 4-Amino-2-methyl-5-(phosphooxymethyl)pyrimidine <=> 4-Amino-5-hydroxymethyl-2-methylpyrimidine diphosphate. Reaction R04509 (AADV58_02990), as in step 7 of module M00127.
Step 4: 4-Amino-5-hydroxymethyl-2-methylpyrimidine diphosphate + 4-Methyl-5-(2-phosphooxyethyl)thiazole <=> Thiamin monophosphate. 4-Amino-5-hydroxymethyl-2-methylpyrimidine diphosphate + 4-Methyl-5-(2-phosphooxyethyl)thiazole <=> Diphosphate + Thiamin monophosphate (R03223, EC 2.5.1.3). Catalysed by thiamine-phosphate pyrophosphorylase: thiE.

Serine biosynthesis, glycerate-3P => serine (module M00020, partly present):
Step 1: 3-Phospho-D-glycerate <=> 3-Phosphonooxypyruvate. Reaction R01513. No gene is listed for this step.
Step 2: 3-Phosphonooxypyruvate <=> O-Phospho-L-serine. O-Phospho-L-serine + 2-Oxoglutarate <=> 3-Phosphonooxypyruvate + L-Glutamate (R04173, EC 2.6.1.52). Catalysed by phosphoserine aminotransferase: serC.
Step 3: O-Phospho-L-serine <=> L-Serine. O-Phospho-L-serine + H2O <=> L-Serine + Orthophosphate (R00582, EC 3.1.3.3). Catalysed by phosphoserine phosphatase: serB (AADV58_10520); phosphoserine / homoserine phosphotransferase: thrH.

C10-C20 isoprenoid biosynthesis, bacteria (module M00364, partly present):
Step 1: Dimethylallyl diphosphate + Isopentenyl diphosphate <=> Geranyl diphosphate. Dimethylallyl diphosphate + Isopentenyl diphosphate <=> Diphosphate + Geranyl diphosphate (R01658, EC 2.5.1.1). Catalysed by farnesyl diphosphate synthase: AADV58_13810.
Step 2: Geranyl diphosphate + Isopentenyl diphosphate <=> trans,trans-Farnesyl diphosphate. Geranyl diphosphate + Isopentenyl diphosphate <=> Diphosphate + trans,trans-Farnesyl diphosphate (R02003, EC 2.5.1.10). Catalysed by farnesyl diphosphate synthase: AADV58_13810.
Step 3: trans,trans-Farnesyl diphosphate + Isopentenyl diphosphate <=> Geranylgeranyl diphosphate. Reaction R02061. No gene is listed for this step.

Polyamine biosynthesis, arginine => agmatine => putrescine => spermidine (module M00133, partly present):
Step 1: L-Arginine <=> Agmatine. L-Arginine <=> Agmatine + CO2 (R00566, EC 4.1.1.19). Catalysed by arginine decarboxylase: AADV58_04355.
Step 2: Agmatine <=> Putrescine. Reaction R01157. No gene is listed for this step.
Step 3: New starting compound: S-Adenosyl-L-methionine <=> S-Adenosylmethioninamine. Reaction R00178. No gene is listed for this step.
Step 4: S-Adenosylmethioninamine + Putrescine <=> Spermidine. S-Adenosylmethioninamine + Putrescine <=> 5'-Methylthioadenosine + Spermidine (R01920, EC 2.5.1.16). Catalysed by spermidine synthase: AADV58_05885, AADV58_11125.

Propanoyl-CoA metabolism, propanoyl-CoA => succinyl-CoA (module M00741, partly present):
Step 1: Propanoyl-CoA <=> (S)-Methylmalonyl-CoA. ATP + Propanoyl-CoA + HCO3- <=> ADP + Orthophosphate + (S)-Methylmalonyl-CoA (R01859, EC 6.4.1.3). Catalysed by propionyl-CoA carboxylase alpha subunit: accC (AADV58_02575); propionyl-CoA carboxylase beta subunit: AADV58_02570.
Step 2: (S)-Methylmalonyl-CoA <=> (R)-Methylmalonyl-CoA. Reaction R02765. No gene is listed for this step.
Step 3: (R)-Methylmalonyl-CoA <=> Succinyl-CoA (R00833, EC 5.4.99.2). Catalysed by methylmalonyl-CoA mutase: scpA (AADV58_02560).

UDP-Glc biosynthesis, Glc => UDP-Glc (module M00549, partly present):
Step 1: alpha-D-Glucose <=> alpha-D-Glucose 6-phosphate. Reaction R01786 or R02189. No gene is listed for this step.
Step 2: alpha-D-Glucose 6-phosphate <=> D-Glucose 1-phosphate. D-Glucose 1-phosphate <=> alpha-D-Glucose 6-phosphate (R00959, EC 5.4.2.2). Catalysed by phosphomannomutase / phosphoglucomutase: AADV58_06070.
Step 3: D-Glucose 1-phosphate <=> UDP-glucose. UTP + D-Glucose 1-phosphate <=> Diphosphate + UDP-glucose (R00289, EC 2.7.7.9). Catalysed by UTP--glucose-1-phosphate uridylyltransferase: galU (AADV58_11070); UTP---glucose-1-phosphate uridylyltransferase: AADV58_11305.

CMP-Neu5Ac biosynthesis, bacteria, UDP-GlcNAc => CMP-Neu5Ac (module M00922, partly present):
Step 1: UDP-N-acetyl-alpha-D-glucosamine <=> N-Acetyl-D-mannosamine. UDP-N-acetyl-alpha-D-glucosamine + H2O <=> N-Acetyl-D-mannosamine + UDP (R00414, EC 3.2.1.183). Catalysed by UDP-N-acetylglucosamine 2-epimerase (hydrolysing): neuC (AADV58_14535).
Step 2: N-Acetyl-D-mannosamine <=> N-Acetylneuraminate. N-Acetylneuraminate + Orthophosphate <=> N-Acetyl-D-mannosamine + Phosphoenolpyruvate + H2O (R01804, EC 2.5.1.56). Catalysed by N-acetylneuraminate synthase: AADV58_14530.
Step 3: N-Acetylneuraminate <=> CMP-N-acetylneuraminate. Reaction R01117. No gene is listed for this step.

GDP-DDmanHep biosynthesis, sedoheptulose-7P => GDP-DDmanHep (module M01028, partly present):
Step 1: Sedoheptulose 7-phosphate <=> D-glycero-alpha-D-manno-Heptose 7-phosphate (R09769, EC 5.3.1.28). Catalysed by D-sedoheptulose 7-phosphate isomerase: AADV58_15835.
Step 2: D-glycero-alpha-D-manno-Heptose 7-phosphate <=> D-glycero-alpha-D-manno-Heptose 1,7-bisphosphate. Reaction R09770. No gene is listed for this step.
Step 3: D-glycero-alpha-D-manno-Heptose 1,7-bisphosphate <=> D-glycero-alpha-D-manno-Heptose 1-phosphate. D-glycero-alpha-D-manno-Heptose 1,7-bisphosphate + H2O <=> D-glycero-alpha-D-manno-Heptose 1-phosphate + Orthophosphate (R09771, EC 3.1.3.83). Catalysed by D-glycero-D-manno-heptose 1,7-bisphosphate phosphatase: gmhB.
Step 4: D-glycero-alpha-D-manno-Heptose 1-phosphate <=> GDP-D-glycero-alpha-D-manno-heptose. Reaction R09772. No gene is listed for this step.

UDP-MurNAc biosynthesis, anhMurNAc => UDP-MurNAc (module M00996, partly present):
Step 1: 1,6-Anhydro-N-acetyl-beta-muramate <=> N-Acetylmuramic acid 6-phosphate. Reaction R12755. No gene is listed for this step.
Step 2: N-Acetylmuramic acid 6-phosphate <=> N-Acetylmuramate. Reaction R11785. No gene is listed for this step.
Step 3: N-Acetylmuramate <=> N-Acetylmuramic acid alpha-1-phosphate. N-Acetylmuramate + ATP <=> N-Acetylmuramic acid alpha-1-phosphate + ADP (R11024, EC 2.7.1.221). Catalysed by N-acetylmuramate 1-kinase: AADV58_16085.
Step 4: N-Acetylmuramic acid alpha-1-phosphate <=> UDP-N-acetylmuramate. N-Acetylmuramic acid alpha-1-phosphate + UTP <=> UDP-N-acetylmuramate + Diphosphate (R11025, EC 2.7.7.99). Catalysed by N-acetyl-alpha-D-muramate 1-phosphate uridylyltransferase: murU (AADV58_16090).

Further reactions:
(25R)-3alpha,7alpha,12alpha-Trihydroxy-5beta-cholestan-26-oyl-CoA <=> (25S)-3alpha,7alpha,12alpha-Trihydroxy-5beta-cholestan-26-oyl-CoA (R08734, EC 5.1.99.4). Catalysed by alpha-methylacyl-CoA racemase: AADV58_00205.
(25R)-3alpha,7alpha-Dihydroxy-5beta-cholestanoyl-CoA <=> (25S)-3alpha,7alpha-Dihydroxy-5beta-cholestanoyl-CoA (R08739, EC 5.1.99.4). Catalysed by alpha-methylacyl-CoA racemase: AADV58_00205.
3-Hydroxypropionyl-CoA <=> Propenoyl-CoA. 3-Hydroxypropionyl-CoA <=> Propenoyl-CoA + H2O (R03045, EC 4.2.1.17). Catalysed by enoyl-CoA hydratase: AADV58_00605, AADV58_15465; 3-hydroxyacyl-CoA dehydrogenase / enoyl-CoA hydratase / 3-hydroxybutyryl-CoA epimerase: AADV58_08185.
Propenoyl-CoA <=> Propanoyl-CoA. Propanoyl-CoA + NADP+ <=> Propenoyl-CoA + NADPH + H+ (R00919, EC 1.3.1.-). Catalysed by acrylyl-CoA reductase (NADPH): AADV58_10020, AADV58_13070, AADV58_17420.
3-Oxo-OPC8-CoA <=> OPC6-CoA. OPC6-CoA + Acetyl-CoA <=> CoA + 3-Oxo-OPC8-CoA (R07891, EC 2.3.1.16). Catalysed by acetyl-CoA acyltransferase: AADV58_08215.
3-Oxo-OPC6-CoA <=> OPC4-CoA. OPC4-CoA + Acetyl-CoA <=> CoA + 3-Oxo-OPC6-CoA (R07895, EC 2.3.1.16). Catalysed by acetyl-CoA acyltransferase: AADV58_08215.
3-Oxo-OPC4-CoA <=> (+)-7-Isojasmonic acid CoA. (+)-7-Isojasmonic acid CoA + Acetyl-CoA <=> CoA + 3-Oxo-OPC4-CoA (R07899, EC 2.3.1.16). Catalysed by acetyl-CoA acyltransferase: AADV58_08215.
2-Oxoglutarate + Acetyl-CoA <=> (R)-2-Hydroxybutane-1,2,4-tricarboxylate. Acetyl-CoA + H2O + 2-Oxoglutarate <=> (R)-2-Hydroxybutane-1,2,4-tricarboxylate + CoA (R00271, EC 2.3.3.14). Catalysed by homocitrate synthase NifV: nifV (AADV58_06180).
Acetoacetyl-CoA <=> (R)-3-Hydroxybutanoyl-CoA. (R)-3-Hydroxybutanoyl-CoA + NADP+ <=> Acetoacetyl-CoA + NADPH + H+ (R01977, EC 1.1.1.36). Catalysed by acetoacetyl-CoA reductase: phbB (AADV58_10745), phbB (AADV58_10750).
(R)-3-Hydroxybutanoyl-CoA <=> Crotonoyl-CoA. (R)-3-Hydroxybutanoyl-CoA <=> Crotonoyl-CoA + H2O (R03027, EC 4.2.1.55). Catalysed by 3-hydroxybutyryl-CoA dehydratase: AADV58_15530.
2-Oxoglutarate <=> L-Glutamate. L-Glutamate + NADP+ + H2O <=> 2-Oxoglutarate + Ammonia + NADPH + H+ (R00248, EC 1.4.1.13, 1.4.1.3, 1.4.1.4). Catalysed by glutamate dehydrogenase (NAD(P)+): AADV58_10920; glutamate dehydrogenase (NADP+): gdhA (AADV58_13585); glutamate synthase (NADPH) large chain: gltB (AADV58_00410); glutamate synthase (NADPH) small chain: AADV58_00405.
5'-Methylthioadenosine <=> S-Methyl-5-thio-D-ribose 1-phosphate. 5'-Methylthioadenosine + Orthophosphate <=> Adenine + S-Methyl-5-thio-D-ribose 1-phosphate (R01402, EC 2.4.2.28). Catalysed by purine-nucleoside/S-methyl-5'-thioadenosine phosphorylase / adenosine deaminase: pgeF.
S-Methyl-5-thio-D-ribose 1-phosphate <=> S-Methyl-5-thio-D-ribulose 1-phosphate (R04420, EC 5.3.1.23). Catalysed by methylthioribose-1-phosphate isomerase: mtnA (AADV58_05575).
4-Methylthio-2-oxobutanoic acid <=> L-Methionine. 4-Methylthio-2-oxobutanoic acid + L-Glutamate <=> L-Methionine + 2-Oxoglutarate (R07396, EC 2.6.1.57). Catalysed by aromatic-amino-acid transaminase: AADV58_09575.
Sirohydrochlorin <=> Cobalt-sirohydrochlorin. Sirohydrochlorin + Cobalt ion <=> Cobalt-sirohydrochlorin + 2 H+ (R05807, EC 4.99.1.3). Catalysed by sirohydrochlorin cobaltochelatase: AADV58_05855.
Cobyrinate <=> Cob(II)yrinate a,c diamide. Cobyrinate + 2 L-Glutamine + 2 ATP + 2 H2O <=> Cob(II)yrinate a,c diamide + 2 L-Glutamate + 2 ADP + 2 Orthophosphate (R05815, EC 6.3.5.11). Catalysed by cobyrinic acid a,c-diamide synthase: AADV58_02415.
Geranylgeranyl diphosphate <=> Prephytoene diphosphate. 2 Geranylgeranyl diphosphate <=> Diphosphate + Prephytoene diphosphate (R02065, EC 2.5.1.32). Catalysed by 15-cis-phytoene synthase: hpnD (AADV58_11725).
Prephytoene diphosphate <=> 15-cis-Phytoene. Prephytoene diphosphate <=> Diphosphate + 15-cis-Phytoene (R04218, EC 2.5.1.32). Catalysed by 15-cis-phytoene synthase: hpnD.
trans-Anhydromevalonate 5-phosphate <=> Isopentenyl phosphate. trans-Anhydromevalonate 5-phosphate <=> Isopentenyl phosphate + CO2 (R12895, EC 4.1.1.126). Catalysed by flavin prenyltransferase: AADV58_01135.
5-Oxopentanoate <=> Glutarate. 5-Oxopentanoate + NAD+ + H2O <=> Glutarate + NADH + H+ (R02401, EC 1.2.1.20). Catalysed by succinate-semialdehyde dehydrogenase / glutarate-semialdehyde dehydrogenase: AADV58_03365.
Glutaryl-CoA <=> Crotonoyl-CoA. Glutaryl-CoA + Electron-transferring flavoprotein <=> Crotonoyl-CoA + Reduced electron-transferring flavoprotein + CO2 (R02488, EC 1.3.8.6). Catalysed by glutaryl-CoA dehydrogenase: AADV58_05205.
Hydrogenobyrinate <=> Hydrogenobyrinate a,c diamide. Hydrogenobyrinate + 2 L-Glutamine + 2 ATP + 2 H2O <=> Hydrogenobyrinate a,c diamide + 2 Orthophosphate + 2 L-Glutamate + 2 ADP (R05224, EC 6.3.5.9). Catalysed by cobyrinic acid a,c-diamide synthase: AADV58_02415.
Hydrogenobyrinate a,c diamide <=> Cob(II)yrinate a,c diamide. Hydrogenobyrinate a,c diamide + Cobalt ion + ATP + H2O <=> Cob(II)yrinate a,c diamide + Orthophosphate + ADP + H+ (R05227, EC 6.6.1.2). Catalysed by cobaltochelatase CobN: cobN (AADV58_13340), cobN (AADV58_13360); cobaltochelatase CobS: AADV58_17290.
alpha-D-Glucose 6-phosphate <=> beta-D-Glucose 6-phosphate (R02739, EC 5.1.3.15, 5.3.1.9). Catalysed by glucose-6-phosphate 1-epimerase: AADV58_12155; glucose-6-phosphate isomerase: pgi.
D-Ribulose 1,5-bisphosphate <=> 2-Phosphoglycolate + 3-Phospho-D-glycerate. D-Ribulose 1,5-bisphosphate + Oxygen <=> 3-Phospho-D-glycerate + 2-Phosphoglycolate (R03140, EC 4.1.1.39). Catalysed by ribulose-bisphosphate carboxylase large chain: AADV58_04730.
2-Phosphoglycolate <=> Glycolate. 2-Phosphoglycolate + H2O <=> Glycolate + Orthophosphate (R01334, EC 3.1.3.18). Catalysed by phosphoglycolate phosphatase: AADV58_01355, AADV58_04785, AADV58_09605.
Glycolate + Oxygen <=> Glyoxylate + Hydrogen peroxide (R00475, EC 1.1.3.15). Catalysed by glycolate dehydrogenase FAD-linked subunit: AADV58_05995; glycolate dehydrogenase FAD-binding subunit: glcE (AADV58_06000); glycolate dehydrogenase iron-sulfur subunit: glcF (AADV58_06005).
Uridine <=> alpha-D-Ribose 1-phosphate. Uridine + Orthophosphate <=> Uracil + alpha-D-Ribose 1-phosphate (R01876, EC 2.4.2.2). Catalysed by purine/pyrimidine-nucleoside phosphorylase: AADV58_07085.
D-Ribulose 1-phosphate <=> Glycerone phosphate. D-Ribulose 1-phosphate <=> Glycerone phosphate + Glycolaldehyde (R12696, EC 4.1.2.17). Catalysed by L-fuculose-phosphate aldolase: AADV58_05570.
1,4-Dihydroxy-2-naphthoate + all-trans-Polyprenyl diphosphate <=> Demethylmenaquinol. all-trans-Polyprenyl diphosphate + 1,4-Dihydroxy-2-naphthoate <=> Demethylmenaquinol + Diphosphate + CO2 (R10757, EC 2.5.1.74). Catalysed by 1,4-dihydroxy-2-naphthoate polyprenyltransferase: AADV58_16110.
Demethylmenaquinol <=> Menaquinol. Demethylmenaquinol + S-Adenosyl-L-methionine <=> Menaquinol + S-Adenosyl-L-homocysteine (R09736, EC 2.1.1.163). Catalysed by demethylmenaquinone methyltransferase / 2-methoxy-6-polyprenyl-1,4-benzoquinol methylase: AADV58_01785, ubiE.
Coproporphyrin III <=> Fe-coproporphyrin III. Fe-coproporphyrin III + 2 H+ <=> Coproporphyrin III + Fe2+ (R11329, EC 4.99.1.9). Catalysed by protoporphyrin/coproporphyrin ferrochelatase: hemH.
Pyruvate <=> L-Alanine. L-Alanine + 2-Oxoglutarate <=> Pyruvate + L-Glutamate (R00258, EC 2.6.1.2). Catalysed by alanine-synthesizing transaminase: AADV58_08680.
Anthraniloyl-CoA <=> 2-Methylquinolin-4-ol. Anthraniloyl-CoA + 2 Malonyl-CoA <=> 2-Methylquinolin-4-ol + 3 CO2 + 3 CoA (R12049, EC 2.3.1.-). Catalysed by acyl carrier protein: AADV58_01870, AADV58_01880, acpP (AADV58_09655).
Indoleglycerol phosphate <=> Indole. Indoleglycerol phosphate <=> Indole + D-Glyceraldehyde 3-phosphate (R02340, EC 4.2.1.20). Catalysed by tryptophan synthase alpha chain: trpA; tryptophan synthase beta chain: trpB; tryptophan synthase beta chain: AADV58_03975.
Nitrogen <=> Ammonia. 16 ATP + Nitrogen + 8 Reduced ferredoxin + 8 H+ + 16 H2O <=> 16 Orthophosphate + 16 ADP + 8 Oxidized ferredoxin + 2 Ammonia + Hydrogen (R05185, EC 1.18.6.1). Catalysed by nitrogenase molybdenum-iron protein alpha chain: nifD (AADV58_06285); nitrogenase iron protein NifH: nifH (AADV58_06290); nitrogenase molybdenum-iron protein beta chain: nifK (AADV58_06280).
Acetate <=> Acetyl-CoA. ATP + Acetate + CoA <=> AMP + Diphosphate + Acetyl-CoA (R00235, EC 6.2.1.1). Catalysed by acetyl-CoA synthetase: acs (AADV58_12400).
5,10-Methylenetetrahydrofolate <=> 5-Methyltetrahydrofolate. 5-Methyltetrahydrofolate + NAD+ <=> 5,10-Methylenetetrahydrofolate + NADH + H+ (R07168, EC 1.5.1.54). Catalysed by methylenetetrahydrofolate reductase (NADH): metF (AADV58_00550).
Thiamin monophosphate <=> Thiamine. Thiamin monophosphate + H2O <=> Thiamine + Orthophosphate (R02135, EC 3.1.3.100). Catalysed by ribosome biogenesis GTPase / thiamine phosphate phosphatase: rsgA (AADV58_07535).
L-Threonine <=> 2-Oxobutanoate. L-Threonine <=> 2-Oxobutanoate + Ammonia (R00996, EC 4.3.1.19). Catalysed by threonine dehydratase: ilvA (AADV58_02045).
7,8-Dihydroneopterin 3'-triphosphate <=> 6-Pyruvoyltetrahydropterin. 7,8-Dihydroneopterin 3'-triphosphate <=> 6-Pyruvoyltetrahydropterin + Triphosphate (R04286, EC 4.2.3.12). Catalysed by 6-pyruvoyltetrahydropterin/6-carboxytetrahydropterin synthase: AADV58_05445.
N-Acetyl-D-mannosamine 6-phosphate <=> N-Acetylneuraminate 9-phosphate. N-Acetylneuraminate 9-phosphate + Orthophosphate <=> N-Acetyl-D-mannosamine 6-phosphate + Phosphoenolpyruvate + H2O (R04435, EC 2.5.1.56). Catalysed by N-acetylneuraminate synthase: AADV58_14530.
Ammonia <=> L-Glutamine. ATP + L-Glutamate + Ammonia <=> ADP + Orthophosphate + L-Glutamine (R00253, EC 6.3.1.2). Catalysed by glutamine synthetase: glnA (AADV58_03320).
(2R)-O-Phospho-3-sulfolactate <=> (2R)-3-Sulfolactate. (2R)-O-Phospho-3-sulfolactate + H2O <=> (2R)-3-Sulfolactate + Orthophosphate (R05789, EC 3.1.3.71). Catalysed by 2-phosphosulfolactate phosphatase: AADV58_01795.
(2R)-3-Sulfolactate <=> 3-Sulfopyruvate. (2R)-3-Sulfolactate + NAD+ <=> 3-Sulfopyruvate + NADH + H+ (R07136, EC 1.1.1.37). Catalysed by malate dehydrogenase: AADV58_11955.
L-Arginine <=> L-Ornithine + Urea. L-Arginine + H2O <=> L-Ornithine + Urea (R00551, EC 3.5.3.1). Catalysed by arginase: AADV58_08750.
Propanoyl-CoA <=> Propenoyl-CoA. Electron-transferring flavoprotein + Propanoyl-CoA <=> Reduced electron-transferring flavoprotein + Propenoyl-CoA (R04432, EC 1.3.8.1). Catalysed by butyryl-CoA dehydrogenase: AADV58_01050.
5-Carboxymethyl-2-hydroxymuconate <=> 5-Carboxy-2-oxohept-3-enedioate (R04379, EC 5.3.3.10). Catalysed by 5-carboxymethyl-2-hydroxymuconate isomerase: AADV58_01380.
L-Serine <=> Pyruvate. L-Serine <=> Pyruvate + Ammonia (R00220, EC 4.3.1.19). Catalysed by threonine dehydratase: ilvA.
8-Amino-7-(carboxyamino)nonanoate <=> Dethiobiotin. 8-Amino-7-(carboxyamino)nonanoate + ATP <=> Dethiobiotin + ADP + Orthophosphate (R12934, EC 6.3.3.3). Catalysed by dethiobiotin synthetase: bioD.
1D-myo-Inositol 3-phosphate <=> myo-Inositol. 1D-myo-Inositol 3-phosphate + H2O <=> myo-Inositol + Orthophosphate (R01187, EC 3.1.3.25). Catalysed by myo-inositol-1(or 4)-monophosphatase: AADV58_08440.
(S)-Malate <=> Pyruvate + CO2. (S)-Malate + NADP+ <=> Pyruvate + CO2 + NADPH + H+ (R00216, EC 1.1.1.40). Catalysed by malate dehydrogenase (oxaloacetate-decarboxylating)(NADP+): AADV58_02825, AADV58_05280.
Sulfate <=> Adenylyl sulfate. ATP + Sulfate <=> Diphosphate + Adenylyl sulfate (R00529, EC 2.7.7.4). Catalysed by sulfate adenylyltransferase subunit 1: cysN (AADV58_07875); sulfate adenylyltransferase subunit 2: cysD (AADV58_07880).
3'-Phosphoadenylyl sulfate <=> Sulfite. Thioredoxin + 3'-Phosphoadenylyl sulfate <=> Thioredoxin disulfide + Sulfite + Adenosine 3',5'-bisphosphate (R02021, EC 1.8.4.8). Catalysed by phosphoadenosine phosphosulfate reductase: AADV58_07985.
Sulfite <=> Hydrogen sulfide. Hydrogen sulfide + 3 NADP+ + 3 H2O <=> Sulfite + 3 NADPH + 3 H+ (R00858, EC 1.8.1.2). Catalysed by sulfite reductase (NADPH) hemoprotein beta-component: AADV58_07995.
UDP-alpha-D-galactose <=> UDP-glucose. UDP-glucose <=> UDP-alpha-D-galactose (R00291, EC 5.1.3.2). Catalysed by UDP-glucose 4-epimerase: galE (AADV58_11300), galE (AADV58_18115).
1-Acyl-sn-glycerol 3-phosphate <=> Phosphatidate. Phosphatidate + CoA <=> 1-Acyl-sn-glycerol 3-phosphate + Acyl-CoA (R02241, EC 2.3.1.51). Catalysed by 1-acyl-sn-glycerol-3-phosphate acyltransferase: AADV58_05080.
(S)-1-Pyrroline-5-carboxylate <=> L-Proline. L-Proline + NAD+ <=> (S)-1-Pyrroline-5-carboxylate + NADH + H+ (R01248, EC 1.5.1.2). Catalysed by pyrroline-5-carboxylate reductase: proC.
3-(Methylthio)propanoyl-CoA <=> 3-(Methylthio)acryloyl-CoA. 3-(Methylthio)propanoyl-CoA + Acceptor <=> 3-(Methylthio)acryloyl-CoA + Reduced acceptor (R11130, EC 1.3.99.41). Catalysed by 3-(methylsulfanyl)propanoyl-CoA dehydrogenase: AADV58_00370, AADV58_08235.
dTDP-4-oxo-6-deoxy-D-glucose <=> dTDP-4-amino-4,6-dideoxy-D-galactose. dTDP-4-amino-4,6-dideoxy-D-galactose + 2-Oxoglutarate <=> dTDP-4-oxo-6-deoxy-D-glucose + L-Glutamate (R04438, EC 2.6.1.59). Catalysed by dTDP-4-amino-4,6-dideoxygalactose transaminase: rffA (AADV58_00675).
Succinate semialdehyde <=> Succinate. Succinate semialdehyde + NAD+ + H2O <=> Succinate + NADH + H+ (R00713, EC 1.2.1.16). Catalysed by succinate-semialdehyde dehydrogenase / glutarate-semialdehyde dehydrogenase: AADV58_03365.
Succinate semialdehyde <=> Succinate. Succinate semialdehyde + NADP+ + H2O <=> Succinate + NADPH + H+ (R00714, EC 1.2.1.16, 1.2.1.79). Catalysed by succinate-semialdehyde dehydrogenase / glutarate-semialdehyde dehydrogenase: AADV58_03365.
Prephenate <=> L-Arogenate. Oxaloacetate + L-Arogenate <=> L-Aspartate + Prephenate (R01731, EC 2.6.1.57). Catalysed by aromatic-amino-acid transaminase: AADV58_09575.
L-Arogenate <=> L-Phenylalanine. L-Arogenate <=> L-Phenylalanine + H2O + CO2 (R00691, EC 4.2.1.51). Catalysed by chorismate mutase / prephenate dehydratase: pheA.
Nitrate <=> Nitrite. Nitrate + Hydroquinone <=> Nitrite + Quinone + H2O (R09497, EC 1.7.5.1). Catalysed by nitrate reductase / nitrite oxidoreductase, alpha subunit: AADV58_03780; nitrate reductase / nitrite oxidoreductase, beta subunit: narH; nitrate reductase gamma subunit: narI.
D-Glucose 1-phosphate <=> D-Glucose 6-phosphate (R08639, EC 5.4.2.2). Catalysed by phosphomannomutase / phosphoglucomutase: AADV58_06070.
